superpathway of chorismate metabolism in an organism or community that the file does not name
Subsystem of bin56_SPAdes_re-assembly_contigs.fa_assembly.RAST.mdl (vicru93/Community-scale-metabolic-modelling-in-AD), a genome-scale metabolic model of an organism or community that the file does not name. It holds 3 reactions.
The model file names no subsystems; reactions are grouped by the subsystem or pathway that their identifiers have in BiGG, VMH, KEGG or MetaCyc, so a group may be only a fragment of its pathway.

reaction | equation | compartment | EC | gene rule | PMID
1,4-dihydroxy-2-naphthoate octaprenyltransferase | 1-4-Dihydroxy-2-naphthoate + Farnesylfarnesylgeraniol -> CO2 + PPi + 2-Demethylmenaquinol 8 | cytosol | 2.5.1.74 | - | -
5-demethylubiquinone-8 methyltransferase | 2-Octaprenyl-3-methyl-5-hydroxy-6-methoxy-1,4-benzoquinol + S-Adenosyl-L-methionine -> S-Adenosyl-homocysteine + H+ + Ubiquinol-8 | cytosol | 2.1.1.64 | - | -
2-Octaprenyl-6-methoxy-benzoquinol methylase | S-Adenosyl-L-methionine + 2-Octaprenyl-6-methoxy-1,4-benzoquinol -> S-Adenosyl-homocysteine + H+ + 2-Octaprenyl3-methyl-6-methoxy- 1,4-benzoquinol | cytosol | 2.1.1.201 | - | -